Path2Models BMID000000141358: Tetracycline biosynthesis
Organism: Corynebacterium diphtheriae (strain HC03)
1 reaction and 2 genes.
The model assigns no subsystems; reactions are grouped by the KEGG pathway of their KEGG reaction, so a group may be only a fragment of its pathway. Arrows are two-way because the pipeline did not curate directions.

reaction | equation | compartment | EC | gene rule | PMID
MNXR358_i: Acetyl-CoA:carbon-dioxide ligase (ADP-forming) | H(+) + malonyl-CoA(5-) + ADP + phosphate <=> acetyl-CoA(4-) + ATP + bicarbonate | intracellular | 6.4.1.2 | CDHC03_0710 or CDHC03_0574 | -